Organism: Homo sapiens
Category: Metabolite Pathway / Metabolic

Description:
A triglyceride (TG, triacylglycerol, TAG, or triacylglyceride) is an ester derived from glycerol and three fatty acids. Triglycerides are the main constituents of body fat in humans and other animals, as well as vegetable fat. They are also present in the blood to enable the bidirectional transference of adipose fat and blood glucose from the liver, and are a major component of human skin oils. (Wikipedia) De novo biosynthesis of triglycerides is also known as the phosphatidic acid pathway, and it is mainly associated with the liver and adipose tissue. All membrane-localized enzymes are coloured dark green in the image. First, dihydroxyacetone phosphate (or glycerone phosphate) from glycolysis is used by the cytosolic enzyme glycerol-3-phosphate dehydrogenase [NAD(+)] to synthesize sn-glycerol 3-phosphate. Second, the mitochondrial outer membrane enzyme glycerol-3-phosphate acyltransferase esterifies an acyl-group to the sn-1 position of sn-glycerol 3-phosphate to form 1-acyl-sn-glycerol 3-phosphate (lysophosphatidic acid or LPA). The next three steps are localized to the endoplasmic reticulum membrane. The enzyme 1-acyl-sn-glycerol-3-phosphate acyltransferase converts LPA into phosphatidic acid (1,2-diacyl-sn-glycerol 3-phosphate) by esterifying an acyl-group to the sn-2 position of the glycerol backbone. Next, magnesium-dependent phosphatidate phosphatase catalyzes the conversion of phosphatidic acid into diacylglycerol. Last, the enzyme diacylglycerol O-acyltransferase synthesizes triacylglycerol from diacylglycerol and a fatty acyl-CoA.

Proteins:
Glycerol-3-phosphate acyltransferase 1, mitochondrial (GPAM, Q9HCL2); Glycerol-3-phosphate dehydrogenase [NAD(+)], cytoplasmic (GPD1, P21695); 1-acyl-sn-glycerol-3-phosphate acyltransferase alpha (AGPAT1, Q99943); Diacylglycerol O-acyltransferase 1 (DGAT1, O75907); Phosphatidate phosphatase LPIN1 (LPIN1, Q14693)

Metabolites:
Coenzyme A; DG(10:0/i-14:0/0:0); Decanoyl-CoA; Dihydroxyacetone phosphate; Glycerol 3-phosphate; Hydrogen Ion; Isododecanoyl-CoA; Isotetradecanoyl-CoA; LPA(10:0/0:0); NAD; NADH; PA(10:0/i-14:0); Phosphate; TG(10:0/i-14:0/i-12:0); Water

Reactions:
1. NADH + Dihydroxyacetone phosphate + Hydrogen Ion => NAD + Glycerol 3-phosphate; catalyst: Glycerol-3-phosphate dehydrogenase [NAD(+)], cytoplasmic (GPD1)
2. Decanoyl-CoA + Glycerol 3-phosphate => Coenzyme A + LPA(10:0/0:0); catalyst: Glycerol-3-phosphate acyltransferase 1, mitochondrial (GPAM)
3. LPA(10:0/0:0) + Isotetradecanoyl-CoA => Coenzyme A + PA(10:0/i-14:0); catalyst: 1-acyl-sn-glycerol-3-phosphate acyltransferase alpha (AGPAT1)
4. Water + PA(10:0/i-14:0) => DG(10:0/i-14:0/0:0) + Phosphate; catalyst: Phosphatidate phosphatase LPIN1 (LPIN1)
5. DG(10:0/i-14:0/0:0) + Isododecanoyl-CoA => Coenzyme A + TG(10:0/i-14:0/i-12:0); catalyst: Diacylglycerol O-acyltransferase 1 (DGAT1)

Linked pathways:
Glycolysis via Dihydroxyacetone phosphate

References:
PMID 18238778, PMID 21873652, PMID 16214399, PMID 8944226, PMID 24549054, PMID 7772607, PMID 14702039, PMID 17974005

Pathway: De Novo Triacylglycerol Biosynthesis TG(10:0/i-14:0/i-12:0) (SMP0032137, PW033036)